One subsystem of Lactobacillus aviarius strain UMNLAv3 (Tjmoutinho/Lactobacillus), a genome-scale metabolic model of Ligilactobacillus aviarius: 18 reactions and 5 genes.
The model file names no subsystems; reactions are grouped by the subsystem or pathway that their identifiers have in BiGG, VMH, KEGG or MetaCyc, so a group may be only a fragment of its pathway.

reaction | equation | compartment | EC | gene rule | PMID
Dodecanoyl-[acyl-carrier protein]:malonyl-CoA C-acyltransferase(decarboxylating, oxoacyl- and enoyl-reducing) | NADH + 2 H+ + (2E)-Dodecenoyl-[acp] -> NAD + Dodecanoyl-ACP | cytosol | 1.3.1.9, 2.3.1.86 | 1606__SBML_DOT6SBML_DOT__peg_._426 | -
dodecanoyl-[acyl-carrier-protein]:malonyl-[acyl-carrier-protein] C-acyltransferase (decarboxylating) | Dodecanoyl-ACP + Malonyl-acyl-carrierprotein- -> CO2 + 3-oxotetradecanoyl-acp + ACP | cytosol | 2.3.1.179, 2.3.1.180, 2.3.1.41 | (1606__SBML_DOT6SBML_DOT__peg_._374 or 1606__SBML_DOT6SBML_DOT__peg_._436) and 1606__SBML_DOT6SBML_DOT__peg_._432 | -
[Acyl-carrier-protein] acetyltransferase | CoA + H+ + hexadecanoyl-acp <-> Palmitoyl-CoA + ACP | cytosol | - | 1606__SBML_DOT6SBML_DOT__peg_._434 | -
Malonyl-CoA:[acyl-carrier-protein] S-malonyltransferase | H+ + Malonyl-CoA + ACP <-> CoA + Malonyl-acyl-carrierprotein- | cytosol | 2.3.1.39, 2.3.1.85, 2.3.1.86 | 1606__SBML_DOT6SBML_DOT__peg_._434 | -
butyryl-[acyl-carrier protein]:malonyl-[acyl-carrier-protein] C-acyltransferase (decarboxylating) | Butyryl-ACP + Malonyl-acyl-carrierprotein- -> CO2 + 3-Oxohexanoyl-[acp] + ACP | cytosol | 2.3.1.179, 2.3.1.180, 2.3.1.41 | (1606__SBML_DOT6SBML_DOT__peg_._374 or 1606__SBML_DOT6SBML_DOT__peg_._436) and 1606__SBML_DOT6SBML_DOT__peg_._432 | -
acetyl-CoA:[acyl-carrier-protein] S-acetyltransferase | Acetyl-CoA + ACP <-> CoA + Acetyl-ACP | cytosol | 2.3.1.179, 2.3.1.180, 2.3.1.38 | (1606__SBML_DOT6SBML_DOT__peg_._374 or 1606__SBML_DOT6SBML_DOT__peg_._436) and 1606__SBML_DOT6SBML_DOT__peg_._432 | -
Acyl-[acyl-carrier-protein]:malonyl-[acyl-carrier-protein] C-acyltransferase (decarboxylating) | Malonyl-acyl-carrierprotein- + Acetyl-ACP -> CO2 + Acetoacetyl-ACP + ACP | cytosol | 2.3.1.179, 2.3.1.180, 2.3.1.41 | (1606__SBML_DOT6SBML_DOT__peg_._374 or 1606__SBML_DOT6SBML_DOT__peg_._436) and 1606__SBML_DOT6SBML_DOT__peg_._432 | -
hexanoyl-[acyl-carrier protein]:malonyl-[acyl-carrier-protein] C-acyltransferase (decarboxylating) | H+ + Hexanoyl-ACP + Malonyl-acyl-carrierprotein- -> CO2 + 3-oxooctanoyl-acp + ACP | cytosol | 2.3.1.179, 2.3.1.180, 2.3.1.41 | (1606__SBML_DOT6SBML_DOT__peg_._374 or 1606__SBML_DOT6SBML_DOT__peg_._436) and 1606__SBML_DOT6SBML_DOT__peg_._432 | -
Decanoyl-[acyl-carrier protein]:malonyl-[acyl-carrier-protein] C-acyltransferase (decarboxylating) | Decanoyl-ACP + Malonyl-acyl-carrierprotein- -> CO2 + 3-oxododecanoyl-acp + ACP | cytosol | 2.3.1.179, 2.3.1.180, 2.3.1.41 | (1606__SBML_DOT6SBML_DOT__peg_._374 or 1606__SBML_DOT6SBML_DOT__peg_._436) and 1606__SBML_DOT6SBML_DOT__peg_._432 | -
Tetradecanoyl-[acyl-carrier protein]:malonyl-[acyl-carrier-protein] C-acyltransferase (decarboxylating) | Myristoyl-ACP + Malonyl-acyl-carrierprotein- -> CO2 + 3-oxohexadecanoyl-acp + ACP | cytosol | 2.3.1.179, 2.3.1.180, 2.3.1.41 | (1606__SBML_DOT6SBML_DOT__peg_._374 or 1606__SBML_DOT6SBML_DOT__peg_._436) and 1606__SBML_DOT6SBML_DOT__peg_._432 | -
Octanoyl-[acyl-carrier protein]:malonyl-[acyl-carrier-protein] C-acyltransferase (decarboxylating) | Octanoyl-ACP + Malonyl-acyl-carrierprotein- -> CO2 + 3-oxodecanoyl-acp + ACP | cytosol | 2.3.1.179, 2.3.1.180, 2.3.1.41 | (1606__SBML_DOT6SBML_DOT__peg_._374 or 1606__SBML_DOT6SBML_DOT__peg_._436) and 1606__SBML_DOT6SBML_DOT__peg_._432 | -
Decanoyl-[acyl-carrier protein]:malonyl-CoA C-acyltransferase(decarboxylating, oxoacyl- and enoyl-reducing) | NADH + 2 H+ + (2E)-Decenoyl-[acp] -> NAD + Decanoyl-ACP | cytosol | 1.3.1.9, 2.3.1.86 | 1606__SBML_DOT6SBML_DOT__peg_._426 | -
Butyryl-[acyl-carrier protein]:malonyl-CoA C-acyltransferase(decarboxylating, oxoacyl- and enoyl-reducing) | NADH + 2 H+ + But-2-enoyl-[acyl-carrier protein] -> NAD + Butyryl-ACP | cytosol | 1.3.1.9, 2.3.1.86 | 1606__SBML_DOT6SBML_DOT__peg_._426 | -
rxn07579 | NADH + H+ + (2E)-Octadecenoyl-[acp] <-> NAD + Stearoyl-[acyl-carrier protein] | cytosol | 1.3.1.-, 1.3.1.9 | 1606__SBML_DOT6SBML_DOT__peg_._426 | -
Octanoyl-[acyl-carrier protein]:malonyl-CoA C-acyltransferase(decarboxylating, oxoacyl- and enoyl-reducing) | NADH + H+ + (2E)-Octenoyl-[acp] -> NAD + Octanoyl-ACP | cytosol | 1.3.1.9, 2.3.1.86 | 1606__SBML_DOT6SBML_DOT__peg_._426 | -
Hexadecanoyl-[acyl-carrier protein]:malonyl-CoA C-acyltransferase(decarboxylating, oxoacyl- and enoyl-reducing) | NADH + H+ + (2E)-Hexadecenoyl-[acp] -> NAD + hexadecanoyl-acp | cytosol | 1.3.1.9, 2.3.1.86 | 1606__SBML_DOT6SBML_DOT__peg_._426 | -
Tetradecanoyl-[acyl-carrier protein]:malonyl-CoA C-acyltransferase(decarboxylating, oxoacyl- and enoyl-reducing) | NADH + 2 H+ + (2E)-Tetradecenoyl-[acp] -> NAD + Myristoyl-ACP | cytosol | 1.3.1.9, 2.3.1.86 | 1606__SBML_DOT6SBML_DOT__peg_._426 | -
Hexanoyl-[acyl-carrier protein]:malonyl-CoA C-acyltransferase(decarboxylating, oxoacyl- and enoyl-reducing) | NADH + H+ + (2E)-Hexenoyl-[acp] -> NAD + Hexanoyl-ACP | cytosol | 1.3.1.9, 2.3.1.86 | 1606__SBML_DOT6SBML_DOT__peg_._426 | -

Genes: 1606__SBML_DOT6SBML_DOT__peg_._374, 1606__SBML_DOT6SBML_DOT__peg_._436, 1606__SBML_DOT6SBML_DOT__peg_._432, 1606__SBML_DOT6SBML_DOT__peg_._426, 1606__SBML_DOT6SBML_DOT__peg_._434

Subsystem: Fatty acid biosynthesis